BiGGr 562_28435: Alternate Carbon Metabolism (part 2 of 2)
Organism: Escherichia coli (genome 562.28435)
233 reactions and 205 genes.

- succinyl-CoA(5-) → (S)-methylmalonyl-CoA(5-) in the cytosol. Methylmalonyl-CoA mutase, encoded by DFLGBDMJ_03154.
- 2-dehydro-3-deoxy-D-arabinonate ⇌ (Z)-1,2-ethenediol + pyruvate in the cytosol. 2-dehydro-3-deoxy-D-arabinonate Aldolase, encoded by GAP.
- aldehydo-D-galacturonate ⇌ D-tagaturonate in the cytosol. glucuronate isomerase (D-galacturonate) (EC 5.3.1.12), encoded by DFLGBDMJ_02982. Rhea 27702.
- H2O + 2-hydroxy-6-oxonona-2,4-dienedioate → hydron + 2-oxopent-4-enoate + succinate(2-) in the cytosol. 2-hydroxy-6-ketonona-2,4-dienedioic acid hydrolase (EC 3.7.1.14), encoded by DFLGBDMJ_01320.
- H2O + 2-oxopent-4-enoate → (S)-4-hydroxy-2-oxopentanoate in the cytosol. 2-oxopent-4-enoate hydratase (EC 4.2.1.80), encoded by DFLGBDMJ_01319.
- (S)-4-hydroxy-2-oxopentanoate → acetaldehyde + pyruvate in the cytosol. 4-hydroxy-2-oxopentanoate aldolase (EC 4.1.2, 4.1.2.n4, 4.1.3.39), encoded by DFLGBDMJ_01317. Rhea 22624.
- H2O + 2-hydroxy-6-oxonona-2,4,7-trienedioate → fumarate(2-) + hydron + 2-oxopent-4-enoate in the cytosol. 2-hydroxy-6-ketononotrienedioate hydrolase (EC 3.7.1.14), encoded by DFLGBDMJ_01320.
- H2O + alpha,alpha-trehalose 6-phosphate(2-) → D-glucopyranose 6-phosphate(2-) + D-glucopyranose in the cytosol. trehalose-6-phosphate hydrolase (EC 3.2.1.122, 3.2.1.93), encoded by DFLGBDMJ_01822. Rhea 23008.
- fructoselysine 6-phosphate(1-) + H2O ⇌ D-glucopyranose 6-phosphate(2-) + L-lysinium(1+) in the cytosol. Fructoselysine phosphate deglycase, encoded by DFLGBDMJ_02704. Rhea 28382.
- H2O + alpha,alpha-trehalose 6-phosphate(2-) → phosphate + alpha,alpha-trehalose in the cytosol. trehalose-phosphatase (EC 3.1.3.12), encoded by DFLGBDMJ_04198. Rhea 23420.
- H2O + alpha,alpha-trehalose → 2 D-glucopyranose in the cytosol. alpha,alpha-trehalase (EC 3.2.1.28), encoded by DFLGBDMJ_02557.
- Maltoheptaose + phosphate ⇌ Maltohexaose + D-glucopyranose 1-phosphate(2-) in the cytosol. Maltodextrin phosphorylase (maltoheptaose), encoded by DFLGBDMJ_02658.
- Maltohexaose + phosphate ⇌ Maltopentaose + D-glucopyranose 1-phosphate(2-) in the cytosol. Maltodextrin phosphorylase (maltohexaose), encoded by DFLGBDMJ_02658.
- Maltopentaose + H2O → Maltotetraose + D-glucopyranose in the cytosol. Maltodextrin glucosidase (maltopentaose), encoded by DFLGBDMJ_01274.
- Maltotetraose + H2O → Maltotriose + D-glucopyranose in the cytosol. Maltodextrin glucosidase (maltotetraose), encoded by DFLGBDMJ_01274.
- Maltotriose + H2O → D-glucopyranose + maltose in the cytosol. Maltodextrin glucosidase (maltotriose), encoded by DFLGBDMJ_01274.
- Maltopentaose + maltose → Maltohexaose + D-glucopyranose in the cytosol. Amylomaltase (maltopentaose), encoded by DFLGBDMJ_02659.
- Maltohexaose + H2O → Maltopentaose + D-glucopyranose in the cytosol. Maltodextrin glucosidase (maltohexaose), encoded by DFLGBDMJ_01274.
- Maltopentaose + phosphate ⇌ Maltotetraose + D-glucopyranose 1-phosphate(2-) in the cytosol. Maltodextrin phosphorylase (maltopentaose), encoded by DFLGBDMJ_02658.
- Maltotetraose + maltose → Maltopentaose + D-glucopyranose in the cytosol. Amylomaltase (maltotetraose), encoded by DFLGBDMJ_02659.
- Maltohexaose + maltose → Maltoheptaose + D-glucopyranose in the cytosol. Amylomaltase (maltohexaose), encoded by DFLGBDMJ_02659.
- Maltoheptaose + H2O → Maltohexaose + D-glucopyranose in the cytosol. Maltodextrin glucosidase (maltoheptaose), encoded by DFLGBDMJ_01274.
- Maltotriose + maltose → Maltotetraose + D-glucopyranose in the cytosol. Amylomaltase (maltotriose), encoded by DFLGBDMJ_02659.
- UDP-alpha-D-glucose(2-) ⇌ UDP-alpha-D-galactose(2-) in the cytosol. UDPglucose 4-epimerase (EC 5.1.3.2), encoded by DFLGBDMJ_00950. Rhea 22168.
- ATP(4-) + D-mannopyranose → ADP(3-) + hydron + alpha-D-mannose 6-phosphate(2-) in the cytosol. hexokinase (D-mannose:ATP) (EC 2.7.1.1, 2.7.1.7), no gene assigned.
- alpha-D-mannose 1-phosphate(2-) ⇌ alpha-D-mannose 6-phosphate(2-) in the cytosol. phosphomannomutase (EC 5.4.2.8), encoded by DFLGBDMJ_04044.
- H2O + alpha-D-mannose 6-phosphate(2-) → D-mannopyranose + phosphate in the cytosol. mannose 6-phosphate phosphatase, encoded by DFLGBDMJ_00838 or DFLGBDMJ_04385 or DFLGBDMJ_02373 or DFLGBDMJ_02243.
- ATP(4-) + L-ribulose → ADP(3-) + hydron + L-ribulose 5-phosphate(2-) in the cytosol. L-ribulokinase (L-ribulose) (EC 2.7.1.16), encoded by DFLGBDMJ_01618. Rhea 22072.
- 2-dehydro-3-deoxy-D-gluconate + ATP(4-) → 2-dehydro-3-deoxy-6-phosphonato-D-gluconate(3-) + ADP(3-) + hydron in the cytosol. 2-dehydro-3-deoxygluconokinase (EC 2.7.1.178, 2.7.1.45), encoded by DFLGBDMJ_02550. Rhea 14797.
- ATP(4-) + D-tagatopyranose 1-phosphate(2-) → ADP(3-) + hydron + D-tagatofuranose 1,6-bisphosphate(4-) in the cytosol. Phosphofructokinase, encoded by DFLGBDMJ_02153.
- ATP(4-) + beta-D-fructofuranose 1-phosphate(2-) → ADP(3-) + beta-D-fructofuranose 1,6-bisphosphate(4-) + hydron in the cytosol. fructose-1-phosphate kinase (EC 2.7.1.56), encoded by DFLGBDMJ_03926. Rhea 14213.
- ATP(4-) + L-fuculose → ADP(3-) + L-fuculose 1-phosphate(2-) + hydron in the cytosol. L-fuculokinase (EC 2.7.1.51), encoded by DFLGBDMJ_03278. Rhea 12376.
- N-acetyl-D-mannosamine + ATP(4-) → N-acetyl-D-mannopyranosamine 6-phosphate(2-) + ADP(3-) + hydron in the cytosol. N-acetyl-D-mannosamine kinase (EC 2.7.1.60), encoded by DFLGBDMJ_02854.
- N-acetyl-D-mannopyranosamine 6-phosphate(2-) ⇌ N-acetyl-D-glucosamine 6-phosphate(2-) in the cytosol. N-acetylmannosamine 6-phosphate epimerase (EC 5.1.3.9), encoded by DFLGBDMJ_02853.
- N-acetyl-D-glucosamine 6-phosphate(2-) + H2O → acetate + alpha-D-glucosamine 6-phosphate(1-) in the cytosol. N-acetylglucosamine-6-phosphate deacetylase (EC 3.5.1.25), encoded by DFLGBDMJ_01033.
- alpha-D-glucosamine 6-phosphate(1-) + H2O → beta-D-fructofuranose 6-phosphate(2-) + ammonium in the cytosol. glucosamine-6-phosphate deaminase (EC 3.5.99.6), encoded by DFLGBDMJ_01032. Rhea 12172.
- 2-dehydro-3-deoxy-D-galactonate + ATP(4-) → 6-phosphonato-2-dehydro-3-deoxy-D-galactate(3-) + ADP(3-) + hydron in the cytosol. 2-dehydro-3-deoxygalactonokinase (EC 2.7.1.178, 2.7.1.58), encoded by DFLGBDMJ_02376. Rhea 16525.
- ATP(4-) + fructosyllysine(1+) → ADP(3-) + fructoselysine 6-phosphate(1-) + hydron in the cytosol. Fructoselysine Kinase, encoded by DFLGBDMJ_02702. Rhea 28378.
- ATP(4-) + alpha-D-ribose 1-phosphate(2-) → ADP(3-) + hydron + alpha-D-ribose 1,5-bisphosphate(4-) in the cytosol. ribose 1-phosphokinase, no gene assigned. Rhea 29775.
- ATP(4-) + alpha-D-ribose 1,5-bisphosphate(4-) → ADP(3-) + 5-O-phosphonato-alpha-D-ribofuranosyl diphosphate(5-) in the cytosol. ribose-1,5-bisphosphokinase (EC 2.7.4.23), encoded by DFLGBDMJ_01965. Rhea 20109.
- aldehydo-D-allose + ATP(4-) → ADP(3-) + D-allose 6-phosphate(2-) + hydron in the cytosol. Allose kinase (EC 2.7.1.55), encoded by DFLGBDMJ_01975. Rhea 14805.
- D-allose 6-phosphate(2-) ⇌ D-psicose 6-phosphate(2-) in the cytosol. Allose 6-phosphate isomerase (EC 5.3.1.6), encoded by DFLGBDMJ_01969. Rhea 28430.
- ATP(4-) + L-rhamnulose → ADP(3-) + hydron + L-rhamnulose 1-phosphate(2-) in the cytosol. rhamnulokinase (EC 2.7.1.5), encoded by DFLGBDMJ_02164. Rhea 20117.
- ATP(4-) + L-xylulose → ADP(3-) + hydron + L-xylulose 5-phosphate(2-) in the cytosol. L-xylulokinase (EC 2.7.1.53), encoded by DFLGBDMJ_01618 or DFLGBDMJ_02493. Rhea 18869.
- ATP(4-) + methylphosphonate(1-) → adenine + alpha-D-ribose 1-methylphosphonate 5-triphosphate(5-) in the cytosol. ?-D-ribose 1-methylphosphonate 5-triphosphate synthase, encoded by DFLGBDMJ_01963 and DFLGBDMJ_01959 and DFLGBDMJ_01960 and DFLGBDMJ_01958. Rhea 34679.
- H2O + alpha-D-ribose 1-methylphosphonate 5-triphosphate(5-) → hydron + diphosphate(3-) + alpha-D-ribose 1-methylphosphonate 5-phosphate(3-) in the cytosol. RPnTP hydrolase, encoded by DFLGBDMJ_01964. Rhea 34683.
- alpha-D-ribose 1-methylphosphonate 5-phosphate(3-) → methane + 5-phosphonato-alpha-D-ribose cyclic-1,2-phosphate(3-) in the cytosol. carbon-phosphorous lyase, encoded by DFLGBDMJ_01961.
- H2O + 5-phosphonato-alpha-D-ribose cyclic-1,2-phosphate(3-) → hydron + alpha-D-ribose 1,5-bisphosphate(4-) in the cytosol. 5-phospho-?-D-ribosyl 1,2-cyclic phosphate phosphodiesterase, encoded by DFLGBDMJ_01967. Rhea 34795.
- ATP(4-) + 6-deoxy-6-sulfo-D-fructofuranose(1-) → ADP(3-) + hydron + 6-deoxy-6-sulfo-D-fructofuranose 1-phosphate(3-) in the cytosol. 6-deoxy-6-sulfofructose kinase, encoded by GAP. Rhea 40443.
- 6-deoxy-6-sulfo-D-fructofuranose 1-phosphate(3-) → glycerone phosphate(2-) + 3-sulfolactaldehyde(1-) in the cytosol. 6-deoxy-6-sulfofructose-1-phosphate aldolase, encoded by GAP.
- D-ribulose 5-phosphate(2-) ⇌ aldehydo-D-arabinose 5-phosphate(2-) in the cytosol. arabinose-5-phosphate isomerase (EC 5.3.1.13), encoded by DFLGBDMJ_02874 or DFLGBDMJ_03373. Rhea 23104.
- L-rhamnopyranose ⇌ L-rhamnulose in the cytosol. L-rhamnose isomerase (EC 5.3.1.14), encoded by DFLGBDMJ_02165. Rhea 23160.
- L-tartrate(2-) → H2O + oxaloacetate(2-) in the cytosol. L(+)-tartrate dehydratase (EC 4.2.1.32), encoded by DFLGBDMJ_03012 and DFLGBDMJ_03013. Rhea 15413.
- D-mannonate → 2-dehydro-3-deoxy-D-gluconate + H2O in the cytosol. D-mannonate hydrolyase (EC 4.2.1.8), encoded by DFLGBDMJ_01768. Rhea 20097.
- D-altronate → 2-dehydro-3-deoxy-D-gluconate + H2O in the cytosol. altronate hydrolase (EC 4.2.1.7), encoded by DFLGBDMJ_02983. Rhea 15957.
- H2O + lactose → alpha-D-galactose + D-glucopyranose in the cytosol. b-galactosidase (EC 3.2.1.108, 3.2.1.23), encoded by DFLGBDMJ_01325.
- D-xylopyranose ⇌ D-xylulose in the cytosol. xylose isomerase (EC 5.3.1.5), encoded by DFLGBDMJ_02508.
- 2-phosphonatoglycolate(3-) + H2O → glycolate + phosphate in the cytosol. Phosphoglycolate phosphatase (EC 3.1.3.18), encoded by DFLGBDMJ_02690. Rhea 14369.
- glycolate + ubiquinone-8 → glyoxylate + ubiquinol-8 in the cytosol. Glycolate oxidase, encoded by DFLGBDMJ_03097 and DFLGBDMJ_03098 and DFLGBDMJ_03099.
- glycolate + menaquinone-8 → glyoxylate + menaquinol-8 in the cytosol. Glycolate oxidase, encoded by DFLGBDMJ_03097 and DFLGBDMJ_03098 and DFLGBDMJ_03099.
- 2-demethylmenaquinone-8 + glycolate → 2-demethylmenaquinol-8 + glyoxylate in the cytosol. Glycolate oxidase, encoded by DFLGBDMJ_03097 and DFLGBDMJ_03098 and DFLGBDMJ_03099.
- adenosine + H2O → adenine + D-ribofuranose in the cytosol. adenosine hydrolase (EC 3.2.2.1, 3.2.2.7, 3.2.2.8), encoded by DFLGBDMJ_01649. Rhea 18669.
- aldehydo-L-arabinose ⇌ L-ribulose in the cytosol. L-arabinose isomerase (EC 5.3.1.4, 5.3.1.5), encoded by DFLGBDMJ_01619.
- H2O + melibiose → alpha-D-galactose + D-glucopyranose in the cytosol. a-galactosidase (melibiose) (EC 3.2.1.20, 3.2.1.22), encoded by DFLGBDMJ_01940.
- alpha-L-fucose ⇌ L-fuculose in the cytosol. L-fucose isomerase (EC 5.3.1.3), encoded by DFLGBDMJ_03279.
- L-ascorbate-6-phosphate + H2O → 3-dehydro-L-gulonate 6-phosphate + hydron in the cytosol. L-ascorbate 6-phosphate lactonase, encoded by DFLGBDMJ_01868.
- H2O + 2-O-(6-phospho-alpha-D-mannosyl)-D-glycerate → D-glycerate + alpha-D-mannose 6-phosphate(2-) in the cytosol. 2-O-alpha-mannosyl-6-phosphate-D-glycerate hydrolase (EC 3.2.1.170), encoded by DFLGBDMJ_00978. Rhea 27866.
- N-acetyl-beta-muramate 6-phosphate + H2O → N-acetyl-D-glucosamine 6-phosphate(2-) + (R)-lactate in the cytosol. N-acetylmuramate 6-phosphate hydrolase (EC 4.2.1.126), encoded by DFLGBDMJ_03687.
- cytidine + H2O → cytosine + D-ribofuranose in the cytosol. Cytidine hydrolase (EC 3.2.2.3, 3.2.2.8), encoded by DFLGBDMJ_03933 or DFLGBDMJ_01056 or DFLGBDMJ_01649. Rhea 27958.
- 2-oxoglutarate(2-) + dioxygen + taurine → ammonioacetaldehyde + CO2 + hydron + sulfite + succinate(2-) in the cytosol. Taurine dioxygenase (EC 1.14.11.17), encoded by DFLGBDMJ_01305.
- 2-deoxy-alpha-D-ribose 1-phosphate(2-) ⇌ 2-deoxy-D-ribofuranose 5-phosphate(2-) in the cytosol. phosphopentomutase 2 (deoxyribose) (EC 5.4.2.7), encoded by DFLGBDMJ_01699. Rhea 27658.
- 2-deoxy-D-ribofuranose 5-phosphate(2-) → acetaldehyde + glyceraldehyde 3-phosphate(2-) in the cytosol. deoxyribose-phosphate aldolase (EC 4.1.2.4), encoded by DFLGBDMJ_01701.
- N-acetyl-beta-neuraminate → N-acetyl-D-mannosamine + pyruvate in the cytosol. N-Acetylneuraminate lyase (EC 4.1.3.3), encoded by DFLGBDMJ_02851.
- D-glucarate(2-) → 5-dehydro-4-deoxy-D-glucarate(2-) + H2O in the cytosol. glucarate dehydratase (EC 4.2.1.40), encoded by DFLGBDMJ_03294 or DFLGBDMJ_03295. Rhea 14573.
- 5-dehydro-4-deoxy-D-glucarate(2-) → 2-hydroxy-3-oxopropanoate + pyruvate in the cytosol. 5-dehydro-4-deoxyglucarate aldolase (EC 4.1.2.20), encoded by DFLGBDMJ_02953. Rhea 27726.
- 3-hydroxypyruvate ⇌ 2-hydroxy-3-oxopropanoate in the cytosol. hydroxypyruvate isomerase (EC 5.3.1.22), encoded by DFLGBDMJ_01175. Rhea 11952.
- arbutin 6-phosphate(2-) + H2O → D-glucopyranose 6-phosphate(2-) + hydroquinone in the cytosol. Arbutin 6-phosphate glucohydrolase (EC 3.2.1.86), encoded by DFLGBDMJ_03169 or DFLGBDMJ_02349 or DFLGBDMJ_03365.
- 6 H2O + myo-inositol hexakisphosphate(12-) → myo-inositol + 6 phosphate in the periplasm. Phytase (periplasm), encoded by DFLGBDMJ_00676.
- H2O + alpha,alpha-trehalose → 2 D-glucopyranose in the periplasm. alpha,alpha-trehalase (periplasm) (EC 3.2.1.28), encoded by DFLGBDMJ_00460.
- L-lyxopyranose → L-xylulose in the cytosol. Lyxose isomerase (EC 5.3.1.-), encoded by DFLGBDMJ_02165. Rhea 28058.
- beta-D-galactose → alpha-D-galactose in the periplasm. aldose-1-epimerase (EC 5.1.3.3), encoded by DFLGBDMJ_00953. Rhea 28675.
- H2O + UDP-alpha-D-galactose(2-) → alpha-D-galactose 1-phosphate(2-) + 2 hydron + uridine 5'-monophosphate(2-) in the periplasm. UDPgalactose pyrophosphohydrolase (EC 3.6.1.45), encoded by DFLGBDMJ_01197.
- alpha-D-galactose 1-phosphate(2-) + H2O → alpha-D-galactose + phosphate in the periplasm. D-galactose 1-phosphatase (EC 3.1.3.94), encoded by DFLGBDMJ_00654.
- H2O + UDP-N-acetyl-alpha-D-glucosamine(2-) → N-acetyl-alpha-D-glucosamine 1-phosphate(2-) + 2 hydron + uridine 5'-monophosphate(2-) in the periplasm. UDP-N-acetyl-D-glucosamine pyrophosphohydrolase (periplasm) (EC 3.6.1.45), encoded by DFLGBDMJ_01197. Rhea 29547.
- N-acetyl-alpha-D-glucosamine 1-phosphate(2-) + H2O → N-acetyl-D-glucosamine + phosphate in the periplasm. N-acetyl-D-glucosamine 1-phosphatase (periplasm) (EC 3.1.3.10), no gene assigned.
- H2O + UDP-N-acetyl-alpha-D-galactosamine(2-) → N-acetyl-alpha-D-galactosamine 1-phosphate(2-) + 2 hydron + uridine 5'-monophosphate(2-) in the periplasm. UDP-N-acetyl-D-galactosamine pyrophosphohydrolase (periplasm) (EC 3.6.1.45), encoded by DFLGBDMJ_01197. Rhea 29851.
- N-acetyl-alpha-D-galactosamine 1-phosphate(2-) + H2O → N-acetyl-alpha-D-galactosamine + phosphate in the periplasm. N-acetyl-D-galactosamine 1-phosphatase (periplasm) (EC 3.1.3.10), no gene assigned.
- H2O + UDP-alpha-D-glucuronate(3-) → 1-phosphonato-alpha-D-glucuronate(3-) + 2 hydron + uridine 5'-monophosphate(2-) in the periplasm. UDP-D-glucuronate pyrophosphohydrolase (periplasm), encoded by DFLGBDMJ_01197. Rhea 29559.
- 1-phosphonato-alpha-D-glucuronate(3-) + H2O → D-glucopyranuronate + phosphate in the periplasm. Glucuronate 1-phosphate phosphatase (periplasm), no gene assigned.
- 2,3-diaminopropionate + H2O → 2 ammonium + pyruvate in the cytosol. 2,3-diaminopropionate amonnia lyase, encoded by DFLGBDMJ_03199.
- H2O + lactose → alpha-D-galactose + D-glucopyranose in the periplasm. b-galactosidase (EC 3.2.1.108, 3.2.1.23), encoded by DFLGBDMJ_03962.
- D-arabinopyranose ⇌ D-ribulose in the cytosol. L-fucose isomerase (EC 5.3.1.3), encoded by DFLGBDMJ_03279. Rhea 13849.
- H2O + D-ribofuranose 5-phosphate(2-) → phosphate + D-ribofuranose in the periplasm. ribose 5-phosphate phosphatase, encoded by DFLGBDMJ_02010 or DFLGBDMJ_01293. Rhea 29471.
- 1,4-alpha-D-glucan → Maltohexaose in the cytosol. Alpha-amylase, encoded by DFLGBDMJ_04169.
- 1,4-alpha-D-glucan → Maltohexaose in the periplasm. Alpha-amylase (periplasm), encoded by DFLGBDMJ_02502.
- H2O + uridine → D-ribofuranose + uracil in the cytosol. Uridine hydrolase (EC 3.2.2.3), encoded by DFLGBDMJ_03933 or DFLGBDMJ_01056 or DFLGBDMJ_01649. Rhea 15577.
- galactarate(2-) → 5-dehydro-4-deoxy-D-glucarate(2-) + H2O in the cytosol. galactarate dehydratase (EC 4.2.1.42), encoded by DFLGBDMJ_02951. Rhea 16005.
- glycerol 2-phosphate(2-) + H2O → glycerol + phosphate in the periplasm. glycerol 2-phosphate phosphatase (periplasmic) (EC 3.1.3.19), encoded by DFLGBDMJ_02010 or DFLGBDMJ_01293. Rhea 13105.
- H2O + UDP-alpha-D-glucose(2-) → D-glucopyranose 1-phosphate(2-) + 2 hydron + uridine 5'-monophosphate(2-) in the periplasm. UDPglucose pyrophosphohydrolase (EC 3.6.1.45, 3.6.1.8, 3.6.1.9), encoded by DFLGBDMJ_01197.
- D-galactonate → 2-dehydro-3-deoxy-D-galactonate + H2O in the cytosol. galactonate dehydratase (EC 4.2.1.140, 4.2.1.6), encoded by DFLGBDMJ_02378. Rhea 18649.
- 2-deoxy-D-glucopyranose 6-phosphate(2-) + H2O → 2-deoxy-D-glucopyranose + phosphate in the cytosol. 2-deoxyglucose-6-phosphatase (EC 3.1.3.68), encoded by DFLGBDMJ_02243 or DFLGBDMJ_04385 or DFLGBDMJ_03804 or DFLGBDMJ_01230. Rhea 22236.
- 6-phosphonato-beta-D-glucosyl-(1->4)-D-glucose(2-) + H2O → D-glucopyranose 6-phosphate(2-) + D-glucopyranose in the cytosol. 6-phospho-beta-glucosidase, encoded by DFLGBDMJ_04378 or DFLGBDMJ_03365 or DFLGBDMJ_02349. Rhea 10772.
- D-tartrate(2-) → H2O + oxaloacetate(2-) in the cytosol. D(-)-tartrate dehydratase (EC 4.2.1.81), encoded by DFLGBDMJ_01937. Rhea 18289.
- psicosyllysine(1+) ⇌ fructosyllysine(1+) in the cytosol. fructoselysine 3-epimerase, encoded by DFLGBDMJ_02703. Rhea 28390.
- c-di-GMP(2-) + H2O → pGpG(3-) + hydron in the cytosol. cyclic bis(3->5')diguanylate phosphodiesterase, encoded by DFLGBDMJ_03617 or DFLGBDMJ_04651 or DFLGBDMJ_02551 or DFLGBDMJ_00352 or DFLGBDMJ_01356. Rhea 24902.
- 1-O-methyl-Beta-D-glucuronate + H2O → D-glucopyranuronate + methanol in the cytosol. 1-O-Methyl-Beta-D-glucuronidase, encoded by DFLGBDMJ_04497.
- glycerol 2-phosphate(2-) + H2O → glycerol + phosphate in the cytosol. glycerol-2-phosphate phosphatase (EC 3.1.3.19), encoded by DFLGBDMJ_03586. Rhea 13105.
- 2,2'-dithiodiethanol + 2 glutathionate(1-) → glutathione disulfide(2-) + 2 mercaptoethanol in the cytosol. 2-hydroxyethyldisulfide reductase, encoded by DFLGBDMJ_03080 or DFLGBDMJ_03795.
- D-5-phenylhydantoin + H2O → N-carbamoyl-D-phenylglycine in the cytosol. phenylhydantoinase, encoded by DFLGBDMJ_03197. Rhea 51664.
- diacetylchitobiose-6'-phosphate(2-) + H2O → acetate + N'-monoacetylchitobiose-6'-phosphate(1-) in the cytosol. chito-oligosaccharide mono-deacetylase, encoded by DFLGBDMJ_04379. Rhea 35083.
- H2O + N'-monoacetylchitobiose-6'-phosphate(1-) → N-acetyl-D-glucosamine 6-phosphate(2-) + 2-ammonio-2-deoxy-D-glucopyranose in the cytosol. monoacetylchitobiose-6-phosphate hydrolase, encoded by DFLGBDMJ_04378. Rhea 35087.
- D-erythrose 4-phosphate(2-) + H2O → D-erythrose + phosphate in the cytosol. erythrose-4-phosphate phosphatase, encoded by DFLGBDMJ_00838 or DFLGBDMJ_03804 or DFLGBDMJ_03392 or DFLGBDMJ_02243 or DFLGBDMJ_04385. Rhea 66376.
- H2O + D-ribulose 5-phosphate(2-) → phosphate + D-ribulose in the cytosol. Ribulose-5-Phosphate Phosphatase, encoded by DFLGBDMJ_03804.
- 3-phosphonatooxypyruvate(3-) + H2O → 3-hydroxypyruvate + phosphate in the cytosol. 3-phosphohydroxypyruvate phosphatase, encoded by DFLGBDMJ_04296. Rhea 35543.
- L-rhamnonate ⇌ H2O + 2-dehydro-3-deoxy-L-rhamnonate in the cytosol. L-rhamnonate dehydratase, encoded by DFLGBDMJ_03848. Rhea 23080.
- beta-D-fructofuranose 1-phosphate(2-) + H2O → beta-D-fructofuranose + phosphate in the cytosol. D-fructose 1-phosphate phosphatase, encoded by DFLGBDMJ_03392 or DFLGBDMJ_03804 or DFLGBDMJ_00838 or DFLGBDMJ_02373.
- D-xylonate ⇌ 2-dehydro-3-deoxy-D-arabinonate + H2O in the cytosol. D-xylonate dehydratase, encoded by GAP. Rhea 19157.
- 3,4-dihydroxyphenylacetyl-CoA(4-) + H2O → (3,4-dihydroxyphenyl)acetate + coenzyme A(4-) + hydron in the cytosol. hydroxyphenylacetyl-CoA thioesterase, encoded by GAP. Rhea 70419.
- H2O + 3-(alpha-D-6-sulfoquinovosyl)-sn-glycerol(1-) → glycerol + 6-sulfo-alpha-D-quinovose(1-) in the cytosol. sulfoquinovosidase, encoded by GAP. Rhea 70727.
- 6-sulfo-alpha-D-quinovose(1-) → 6-deoxy-6-sulfo-D-fructofuranose(1-) in the cytosol. sulfoquinovose isomerase, encoded by GAP.
- 2-hydroxycyclohepta-1,4,6-triene-1-carboxyl-CoA + H2O → 2-hydroxycyclohepta-1,4,6-triene-1-carboxylate + coenzyme A(4-) in the cytosol. 2-hydroxycyclohepta-1,4,6-triene-1-carboxyl-CoA thioesterase, encoded by GAP.